blankName (saracardoso/Metabolic_Models): Galactose metabolism
Organism: Homo sapiens
21 reactions and 29 genes.

reaction | equation | compartment | EC | gene rule | PMID
MAR04130 | ATP + galactose → ADP + alpha-D-galactose-1-phosphate + H+ | cytosol | 2.7.1.6 | GALK1 or GALK2 | -
MAR04131 | glucose-1-phosphate + UDP-galactose ⇌ alpha-D-galactose-1-phosphate + UDP-glucose | cytosol | 2.7.7.12 | GALT | -
MAR08767 | alpha-D-galactose-1-phosphate + H+ + UTP → PPi + UDP-galactose | cytosol | 2.7.7.12 | GALT | -
MAR04128 | UDP-galactose ⇌ UDP-glucose | cytosol | 5.1.3.2 | GALE | 191453, 845161
MAR04132 | galactose-1-phosphate + UDP-glucose → glucose-1-phosphate + UDP-galactose | cytosol | 2.7.7.12 | GALT | 10993714
MAR03944 | glucose-1-phosphate + H+ + UTP → PPi + UDP-glucose | cytosol | 2.7.7.9 | UGP2 | 223665, 4433565, 4436332, 6318818, 6320876, 8612650
MAR04303 | H2O + sucrose → fructose + glucose | extracellular | 3.2.1.10, 3.2.1.20, 3.2.1.48 | SI or GAA or GANC or MGAM | 12055199
MAR04832 | 3-keto-beta-D-galactose + glucose → 3-ketolactose + H2O | extracellular | 3.2.1.23 | LCT and GLB1L and GLB1 and TMPPE | 3109378 Closed in the default model.
MAR04831 | lactose + NAD+ ⇌ 3-ketolactose + H+ + NADH | extracellular | 1.1.99.13 | - | -
MAR04414 | ATP + galactose → ADP + galactose-1-phosphate + H+ | cytosol | 2.7.1.6 | GALK1 or GALK2 or FAM227B | 8908517
MAR04415 | H2O + lactose → galactose + glucose | extracellular | 3.2.1.23, 3.2.1.108 | LCT and GLB1L and GLB1 and TMPPE | 6786877 Closed in the default model.
MAR04416 | galactosylglycerol + H2O → galactose + glycerol | extracellular | 3.2.1.22, 3.2.1.23 | GLA or GLB1 or RPL36A | 3569296
MAR07674 | glucose + UDP-galactose → H+ + lactose + UDP | Golgi apparatus | 2.4.1.22 | B4GALT1 or B4GALT2 or LALBA | -
MAR08761 | ATP + D-tagatose → ADP + D-tagatose-6-phosphate + H+ | cytosol | 2.7.1.3 | KHK | -
MAR04774 | CDP + H+ + tagatose-1,6-bisphosphate ⇌ CTP + D-tagatose-6-phosphate | cytosol | 2.7.1.11 | PFKP or PFKL or PFKM | 131802, 1810251, 193556, 2987258, 6091737
MAR04775 | D-tagatose-6-phosphate + ITP ⇌ H+ + IDP + tagatose-1,6-bisphosphate | cytosol | 2.7.1.11 | PFKP or PFKL or PFKM | 131802, 1810251
MAR08762 | D-tagatose-6-phosphate ⇌ DHAP + glyceraldehyde | cytosol | 4.1.2.13 | ALDOC or ALDOB or ALDOA or LOC112694756 | -
D-Tagatose 1-Phosphate D-Glyceraldehyde-3-Phosphate-Lyase | D-Tagatose 1-Phosphate ⇌ DHAP + glyceraldehyde | cytosol | 4.1.2.13 | ALDOB | 2996495, 6284103, 6298387
MAR08764 | H2O + lactose → galactose + glucose | lysosome | 3.2.1.108 | LCT | - Closed in the default model.
MAR08766 | galactose + H+ + NADPH ⇌ galactitol + NADP+ | cytosol | 1.1.1.21 | AKR1B1 or AKR1B10 | -
Ketohexokinase (D-Tagatose) | ATP + D-tagatose → ADP + H+ + D-Tagatose 1-Phosphate | cytosol | 2.7.1.3 | KHK | 2996495, 6284103, 6298387

Genes: UGP2, GALE, GALK1, GALK2, GALT, SI, GAA, GANC, MGAM, FAM227B, LCT, GLB1L, GLB1, TMPPE, GLA, RPL36A, PFKP, PFKL, PFKM, B4GALT1, B4GALT2, LALBA, KHK, ALDOC, ALDOB, ALDOA, LOC112694756, AKR1B1, AKR1B10